One subsystem of Klebsiella_variicola_Metacyc (JunGeng/Microbiota-D3), a genome-scale metabolic model of Klebsiella variicola: 4 reactions and 5 genes.

1. S-adenosylhomocysteine nucleosidase, EC 3.2.2.9
   S-adenosyl-L-homocysteine + H2O -> adenine + S-ribosyl-L-homocysteine  (system)
   Genes: WP_040972999.1

2. S-ribosylhomocysteine lyase, EC 4.4.1.21
   S-ribosyl-L-homocysteine -> autoinducer 2 + L-homocysteine  (system)
   Genes: WP_002914351.1

3. cystathionine beta-synthase, EC 4.2.1.22
   L-homocysteine + L-serine <-> L-cystathionine + H2O  (system)
   Genes: WP_032731560.1

4. cystathionine gamma-synthase;cystathionine gamma-lyase;O-succinylhomoserine(thiol)-lyase, EC 2.5.1.48
   L-cysteine + O-succinyl-L-homoserine <-> L-cystathionine + H+ + succinate  (system)
   Genes: WP_008806488.1 or WP_008807867.1

Genes: WP_032731560.1, WP_040972999.1, WP_002914351.1, WP_008806488.1, WP_008807867.1

Subsystem: L-cysteine biosynthesis VI (from L-methionine)